One subsystem of GCA_013393365.1 (dienerlab/2026_strain_course), a genome-scale metabolic model of an organism or community that the file does not name: 4 reactions and 1 gene.

- NAD + 1,2-Ethanediol ⇌ H+ + NADH + Glycolaldehyde in the cytosol. 1,2-Ethanediol:NAD+ oxidoreductase (EC 1.1.1.77), encoded by AP022321_1_1810.
- NAD + 1,2-Propanediol ⇌ H+ + NADH + L-Lactaldehyde in the cytosol. Propane-1,2-diol:NAD+ oxidoreductase (EC 1.1.1.77), encoded by AP022321_1_1810.
- NAD + (2S)-propane-1,2-diol ⇌ H+ + NADH + L-Lactaldehyde in the cytosol. (S)-Propane-1,2-diol:NAD+ oxidoreductase (EC 1.1.1.77), encoded by AP022321_1_1810.
- NAD + (R)-1,2-Propanediol ⇌ H+ + NADH + D-Lactaldehyde in the cytosol. (R)-Propane-1,2-diol:NAD+ oxidoreductase (EC 1.1.1.77), encoded by AP022321_1_1810.

Subsystem: FUCDEGRA-NP